mycolate biosynthesis in an organism or community that the file does not name
Subsystem of ecoli_k12_genome (kshitijtandon/fisabio-gapseq-workshop), a genome-scale metabolic model of an organism or community that the file does not name. It holds 70 reactions and 13 genes.

- H2O + Trehalose 6-phosphate -> Phosphate + TRHL in the cytosol. Trehalose-6-phosphate phosphohydrolase (EC 3.1.3.12), encoded by NP_416411.1. KEGG R02778, R06228; MetaNetX MNXR104926.
- H+ + NADH + (2E)-Dodecenoyl-[acp] -> NAD + Dodecanoyl-ACP in the cytosol. Dodecanoyl-[acyl-carrier protein]:malonyl-CoA C-acyltransferase(decarboxylating, oxoacyl- and enoyl-reducing) (EC 1.3.1.9), encoded by NP_414579.4 or NP_415804.1 or NP_416216.5 or NP_416319.1. KEGG R04724; MetaNetX MNXR109080.
- H+ + Dodecanoyl-ACP + Malonyl-acyl-carrierprotein- -> CO2 + 3-oxotetradecanoyl-acp + ACP in the cytosol. dodecanoyl-[acyl-carrier-protein]:malonyl-[acyl-carrier-protein] C-acyltransferase (decarboxylating) (EC 2.3.1.180), encoded by NP_414579.4 or NP_415609.1 or NP_415613.1 or NP_416216.5 or NP_416319.1 or NP_416826.1. KEGG R04726; MetaNetX MNXR109082.
- NADP + HMA <-> H+ + NADPH + 3-oxotetradecanoyl-acp in the cytosol. (3R)-3-Hydroxytetradecanoyl-[acyl-carrier-protein]:NADP+ oxidoreductase (EC 1.1.1.100), encoded by NP_414579.4 or NP_415611.1 or NP_416216.5 or NP_416319.1. KEGG R04566; MetaNetX MNXR94944.
- Acetyl-CoA + ACP <-> CoA + Acetyl-ACP in the cytosol. acetyl-CoA:[acyl-carrier-protein] S-acetyltransferase (EC 2.3.1.180), encoded by NP_414579.4 or NP_415609.1 or NP_416216.5 or NP_416319.1. KEGG R01624; MetaNetX MNXR95376.
- H+ + Malonyl-acyl-carrierprotein- + Acetyl-ACP -> CO2 + Acetoacetyl-ACP + ACP in the cytosol. Acyl-[acyl-carrier-protein]:malonyl-[acyl-carrier-protein] C-acyltransferase (decarboxylating) (EC 2.3.1.180), encoded by NP_414579.4 or NP_415609.1 or NP_415613.1 or NP_416216.5 or NP_416319.1 or NP_416826.1. KEGG R04355; MetaNetX MNXR100912.
- NADP + (R)-3-Hydroxybutanoyl-[acyl-carrier protein] <-> H+ + NADPH + Acetoacetyl-ACP in the cytosol. (3R)-3-Hydroxybutanoyl-[acyl-carrier protein]:NADP+ oxidoreductase (EC 1.1.1.100), encoded by NP_414579.4 or NP_415611.1 or NP_416216.5 or NP_416319.1. KEGG R04533; MetaNetX MNXR94951.
- Malonyl-CoA + ACP -> CoA + Malonyl-acyl-carrierprotein- in the cytosol. Malonyl-CoA:[acyl-carrier-protein] S-malonyltransferase (EC 2.3.1.39), encoded by NP_414579.4 or NP_415610.1 or NP_416216.5 or NP_416319.1. KEGG R01626; MetaNetX MNXR101421.
- H+ + Octanoyl-ACP + Malonyl-acyl-carrierprotein- -> CO2 + 3-oxodecanoyl-acp + ACP in the cytosol. Octanoyl-[acyl-carrier protein]:malonyl-[acyl-carrier-protein] C-acyltransferase (decarboxylating) (EC 2.3.1.180), encoded by NP_414579.4 or NP_415609.1 or NP_415613.1 or NP_416216.5 or NP_416319.1 or NP_416826.1. KEGG R04960; MetaNetX MNXR109251.
- H+ + NADPH + 3-oxodecanoyl-acp -> NADP + (R)-3-Hydroxydecanoyl-[acyl-carrier protein] in the cytosol. (3R)-3-Hydroxydecanoyl-[acyl-carrier-protein]:NADP+ oxidoreductase (EC 1.1.1.100), encoded by NP_414579.4 or NP_415611.1 or NP_416216.5 or NP_416319.1. KEGG R04534; MetaNetX MNXR94941.
- (R)-3-Hydroxydecanoyl-[acyl-carrier protein] <-> H2O + (2E)-Decenoyl-[acp] in the cytosol. (3R)-3-Hydroxybutanoyl-[acyl-carrier-protein] hydro-lyase (EC 4.2.1.59, 4.2.1.58, 4.2.1.60, 4.2.1.61), encoded by NP_414579.4 or NP_414722.1 or NP_415474.1 or NP_416216.5 or NP_416319.1. KEGG R04535; MetaNetX MNXR94876.
- H+ + NADH + (2E)-Decenoyl-[acp] -> NAD + Decanoyl-ACP in the cytosol. Decanoyl-[acyl-carrier protein]:malonyl-CoA C-acyltransferase(decarboxylating, oxoacyl- and enoyl-reducing) (EC 1.3.1.9), encoded by NP_414579.4 or NP_415804.1 or NP_416216.5 or NP_416319.1. KEGG R04961; MetaNetX MNXR109252.
- H+ + Decanoyl-ACP + Malonyl-acyl-carrierprotein- -> CO2 + 3-oxododecanoyl-acp + ACP in the cytosol. Decanoyl-[acyl-carrier protein]:malonyl-[acyl-carrier-protein] C-acyltransferase (decarboxylating) (EC 2.3.1.180), encoded by NP_414579.4 or NP_415609.1 or NP_415613.1 or NP_416216.5 or NP_416319.1 or NP_416826.1. KEGG R04963; MetaNetX MNXR109254.
- NADP + D-3-Hydroxydodecanoyl-[acp] <-> H+ + NADPH + 3-oxododecanoyl-acp in the cytosol. (3R)-3-Hydroxydodecanoyl-[acyl-carrier-protein]:NADP+ oxidoreductase (EC 1.1.1.100), encoded by NP_414579.4 or NP_415611.1 or NP_416216.5 or NP_416319.1. KEGG R04964; MetaNetX MNXR94942.
- H+ + Myristoyl-ACP + Malonyl-acyl-carrierprotein- -> CO2 + 3-oxohexadecanoyl-acp + ACP in the cytosol. Tetradecanoyl-[acyl-carrier protein]:malonyl-[acyl-carrier-protein] C-acyltransferase (decarboxylating) (EC 2.3.1.180), encoded by NP_414579.4 or NP_415609.1 or NP_415613.1 or NP_416216.5 or NP_416319.1 or NP_416826.1. KEGG R04968; MetaNetX MNXR109257.
- NADP + R-3-hydroxypalmitoyl-acyl-carrierprotein- <-> H+ + NADPH + 3-oxohexadecanoyl-acp in the cytosol. (3R)-3-Hydroxypalmitoyl-[acyl-carrier-protein]:NADP+ oxidoreductase (EC 1.1.1.100), encoded by NP_414579.4 or NP_415611.1 or NP_416216.5 or NP_416319.1. KEGG R04543; MetaNetX MNXR94946.
- H+ + Butyryl-ACP + Malonyl-acyl-carrierprotein- -> CO2 + 3-Oxohexanoyl-[acp] + ACP in the cytosol. butyryl-[acyl-carrier protein]:malonyl-[acyl-carrier-protein] C-acyltransferase (decarboxylating) (EC 2.3.1.180), encoded by NP_414579.4 or NP_415609.1 or NP_415613.1 or NP_416216.5 or NP_416319.1 or NP_416826.1. KEGG R04952; MetaNetX MNXR109245.
- NADP + D-3-Hydroxyhexanoyl-[acp] <-> H+ + NADPH + 3-Oxohexanoyl-[acp] in the cytosol. (3R)-3-Hydroxyhexanoyl-[acyl-carrier-protein]:NADP+ oxidoreductase (EC 1.1.1.100), encoded by NP_414579.4 or NP_415611.1 or NP_416216.5 or NP_416319.1. KEGG R04953; MetaNetX MNXR94952.
- H+ + Hexanoyl-ACP + Malonyl-acyl-carrierprotein- -> CO2 + 3-oxooctanoyl-acp + ACP in the cytosol. hexanoyl-[acyl-carrier protein]:malonyl-[acyl-carrier-protein] C-acyltransferase (decarboxylating) (EC 2.3.1.180), encoded by NP_414579.4 or NP_415609.1 or NP_415613.1 or NP_416216.5 or NP_416319.1 or NP_416826.1. KEGG R04957; MetaNetX MNXR109248.
- NADP + (R)-3-Hydroxyoctanoyl-[acyl-carrier protein] <-> H+ + NADPH + 3-oxooctanoyl-acp in the cytosol. (3R)-3-Hydroxyoctanoyl-[acyl-carrier-protein]:NADP+ oxidoreductase (EC 1.1.1.100), encoded by NP_414579.4 or NP_415611.1 or NP_416216.5 or NP_416319.1. KEGG R04536; MetaNetX MNXR94953.
- H+ + Malonyl-acyl-carrierprotein- + cis-dec-3-enoyl-[acyl-carrier protein] -> CO2 + ACP + 3-oxo-cis-dodec-5-enoyl-[acyl-carrier protein] in the cytosol. 3-oxoacyl-[acyl-carrier-protein] synthase (n-C12:1) (EC 2.3.1.41), encoded by NP_415613.1 or NP_416826.1.
- H+ + NADPH + 3-oxo-cis-dodec-5-enoyl-[acyl-carrier protein] <-> NADP + (R)-3-hydroxy-cis-dodec-5-enoyl-[acyl-carrier protein] in the cytosol. 3-oxoacyl-[acyl-carrier-protein] reductase (n-C12:1) (EC 1.1.1.100), encoded by NP_415611.1.
- (R)-3-hydroxy-cis-dodec-5-enoyl-[acyl-carrier protein] -> H2O + trans-3-cis-5-dodecenoyl-[acyl-carrier protein] in the cytosol. 3-hydroxyacyl-[acyl-carrier-protein] dehydratase (n-C12:1) (EC 4.2.1.59, 4.2.1.58, 4.2.1.60, 4.2.1.61), encoded by NP_414722.1 or NP_415474.1.
- H+ + NADH + trans-3-cis-5-dodecenoyl-[acyl-carrier protein] <-> NAD + cis-dodec-5-enoyl-[acyl-carrier protein] in the cytosol. enoyl-[acyl-carrier-protein] reductase (NADH) (n-C12:1) (EC 1.3.1.9), encoded by NP_415804.1.
- H+ + Malonyl-acyl-carrierprotein- + cis-dodec-5-enoyl-[acyl-carrier protein] -> CO2 + ACP + 3-oxo-cis-myristol-7-eoyl-[acyl-carrier protein] in the cytosol. 3-oxoacyl-[acyl-carrier-protein] synthase (n-C14:1) (EC 2.3.1.41), encoded by NP_415613.1 or NP_416826.1.
- H+ + NADPH + 3-oxo-cis-myristol-7-eoyl-[acyl-carrier protein] <-> NADP + (R)-3-hydroxy-cis-myristol-7-eoyl-[acyl-carrier protein] in the cytosol. 3-oxoacyl-[acyl-carrier-protein] reductase (n-C14:1) (EC 1.1.1.100), encoded by NP_415611.1.
- (R)-3-hydroxy-cis-myristol-7-eoyl-[acyl-carrier protein] -> H2O + trans-3-cis-7-myristoleoyl-[acyl-carrier protein] in the cytosol. 3-hydroxyacyl-[acyl-carrier-protein] dehydratase (n-C14:1) (EC 4.2.1.59, 4.2.1.58, 4.2.1.60, 4.2.1.61), encoded by NP_414722.1 or NP_415474.1.
- H+ + NADH + trans-3-cis-7-myristoleoyl-[acyl-carrier protein] <-> NAD + Tetradecenoyl-ACP in the cytosol. enoyl-[acyl-carrier-protein] reductase (NADH) (n-C14:1) (EC 1.3.1.9), encoded by NP_415804.1.
- H+ + Malonyl-acyl-carrierprotein- + Tetradecenoyl-ACP -> CO2 + ACP + 3-oxo-cis-palm-9-eoyl-[acyl-carrier protein] in the cytosol. 3-oxoacyl-[acyl-carrier-protein] synthase (n-C16:1) (EC 2.3.1.41), encoded by NP_415613.1 or NP_416826.1.
- H+ + NADPH + 3-oxo-cis-palm-9-eoyl-[acyl-carrier protein] <-> NADP + (R)-3-hydroxy-cis-palm-9-eoyl-[acyl-carrier protein] in the cytosol. 3-oxoacyl-[acyl-carrier-protein] reductase (n-C16:1) (EC 1.1.1.100), encoded by NP_415611.1.
- (R)-3-hydroxy-cis-palm-9-eoyl-[acyl-carrier protein] -> H2O + trans-3-cis-9-palmitoleoyl-[acyl-carrier protein] in the cytosol. 3-hydroxyacyl-[acyl-carrier-protein] dehydratase (n-C16:1) (EC 4.2.1.59, 4.2.1.58, 4.2.1.60, 4.2.1.61), encoded by NP_414722.1 or NP_415474.1.
- H+ + NADH + trans-3-cis-9-palmitoleoyl-[acyl-carrier protein] <-> NAD + Hexadecenoyl-ACP in the cytosol. enoyl-[acyl-carrier-protein] reductase (NADH) (n-C16:1) (EC 1.3.1.9), encoded by NP_415804.1.
- H+ + Malonyl-acyl-carrierprotein- + Hexadecenoyl-ACP -> CO2 + ACP + 3-oxo-cis-vacc-11-enoyl-[acyl-carrier protein] in the cytosol. 3-oxoacyl-[acyl-carrier-protein] synthase (n-C18:1) (EC 2.3.1.41), encoded by NP_415613.1 or NP_416826.1.
- H+ + NADPH + 3-oxo-cis-vacc-11-enoyl-[acyl-carrier protein] <-> NADP + (R)-3-hydroxy-cis-vacc-11-enoyl-[acyl-carrier protein] in the cytosol. 3-oxoacyl-[acyl-carrier-protein] reductase (n-C18:1) (EC 1.1.1.100), encoded by NP_415611.1.
- (R)-3-hydroxy-cis-vacc-11-enoyl-[acyl-carrier protein] -> H2O + trans-3-cis-11-vacceoyl-[acyl-carrier protein] in the cytosol. 3-hydroxyacyl-[acyl-carrier-protein] dehydratase (n-C18:1) (EC 4.2.1.59, 4.2.1.58, 4.2.1.60, 4.2.1.61), encoded by NP_414722.1 or NP_415474.1.
- H+ + NADH + trans-3-cis-11-vacceoyl-[acyl-carrier protein] <-> NAD + Octadecenoyl-ACP in the cytosol. enoyl-[acyl-carrier-protein] reductase (NADH) (n-C18:1) (EC 1.3.1.9), encoded by NP_415804.1.
- H+ + Malonyl-acyl-carrierprotein- + Palmitoyl-ACP -> CO2 + ACP + 3-Oxooctadecanoyl-[acyl-carrier protein] in the cytosol. 3-oxoacyl-[acyl-carrier-protein] synthase (n-C18:0) (EC 2.3.1.41), encoded by NP_415613.1 or NP_416826.1.
- H+ + NADPH + 3-Oxooctadecanoyl-[acyl-carrier protein] <-> NADP + R-3-Hydroxyoctadecanoyl-acyl-carrierprotein- in the cytosol. 3-oxoacyl-[acyl-carrier-protein] reductase (n-C18:0) (EC 1.1.1.100), encoded by NP_415611.1.
- R-3-Hydroxyoctadecanoyl-acyl-carrierprotein- -> H2O + trans-octadec-2-enoyl-[acyl-carrier protein] in the cytosol. 3-hydroxyacyl-[acyl-carrier-protein] dehydratase (n-C18:0) (EC 4.2.1.59, 4.2.1.58, 4.2.1.60, 4.2.1.61), encoded by NP_414722.1 or NP_415474.1. KEGG R07764; MetaNetX MNXR94883.
- 12 H+ + 8 NADPH + 4 Malonyl-acyl-carrierprotein- + Iso-C6:0 ACP -> 4 H2O + 4 CO2 + 8 NADP + 4 ACP + Iso-C14:0 ACP in the cytosol. b-ketoacyl synthetase (Iso-C14:0) (EC 2.3.1.41), encoded by NP_415613.1 or NP_416826.1.
- 12 H+ + 8 NADPH + 4 Malonyl-acyl-carrierprotein- + Iso-C7:0 ACP -> 4 H2O + 4 CO2 + 8 NADP + 4 ACP + iso-C15:0 ACP in the cytosol. b-ketoacyl synthetase (Iso-C15:0) (EC 2.3.1.41), encoded by NP_415613.1 or NP_416826.1.
- 15 H+ + 10 NADPH + 5 Malonyl-acyl-carrierprotein- + Fatty Acid (n-C5:0 ACP) -> 5 H2O + 5 CO2 + 10 NADP + 5 ACP + pentadecanoyl-ACP (n-C15:0ACP) in the cytosol. b-ketoacyl synthetase (C15:0) (EC 2.3.1.41), encoded by NP_415613.1 or NP_416826.1.
- 15 H+ + 10 NADPH + 5 Malonyl-acyl-carrierprotein- + Iso-C6:0 ACP -> 5 H2O + 5 CO2 + 10 NADP + 5 ACP + Iso-C16:0 ACP in the cytosol. b-ketoacyl synthetase (Iso-C16:0) (EC 2.3.1.41), encoded by NP_415613.1 or NP_416826.1.
- 18 H+ + 12 NADPH + 6 Malonyl-acyl-carrierprotein- + Fatty Acid (n-C5:0 ACP) -> 6 H2O + 6 CO2 + 12 NADP + 6 ACP + heptadecanoyl-ACP (n-C17:0ACP) in the cytosol. b-ketoacyl synthetase (C17:0) (EC 2.3.1.41), encoded by NP_415613.1 or NP_416826.1.
- H+ + Malonyl-acyl-carrierprotein- -> CO2 + Acetyl-ACP in the cytosol. MALONYL-ACPDECARBOX-RXN (EC 2.3.1.41), encoded by NP_415613.1 or NP_416826.1.
- (R)-3-Hydroxybutanoyl-[acyl-carrier protein] -> H2O + But-2-enoyl-[acyl-carrier protein] in the cytosol. (3R)-3-Hydroxybutanoyl-[acyl-carrier-protein] hydro-lyase (EC 4.2.1.59, 4.2.1.58, 4.2.1.60, 4.2.1.61), encoded by NP_414722.1 or NP_415474.1. KEGG R04428; MetaNetX MNXR94886.
- H+ + NADH + But-2-enoyl-[acyl-carrier protein] -> NAD + Butyryl-ACP in the cytosol. Butyryl-[acyl-carrier protein]:malonyl-CoA C-acyltransferase(decarboxylating, oxoacyl- and enoyl-reducing) (EC 1.3.1.9), encoded by NP_414579.4 or NP_415804.1 or NP_416216.5 or NP_416319.1. KEGG R04429; MetaNetX MNXR108883.
- (R)-3-Hydroxyacyl-[acyl-carrier protein] <-> H2O + But-2-enoyl-[acyl-carrier protein] in the cytosol. 3-hydroxyacyl-[acyl-carrier-protein] dehydratase (n-C4:0) (EC 4.2.1.59, 4.2.1.58, 4.2.1.60, 4.2.1.61), encoded by NP_414722.1 or NP_415474.1.
- D-3-Hydroxyhexanoyl-[acp] <-> H2O + (2E)-Hexenoyl-[acp] in the cytosol. (3R)-3-Hydroxybutanoyl-[acyl-carrier-protein] hydro-lyase (EC 4.2.1.59, 4.2.1.58, 4.2.1.60, 4.2.1.61), encoded by NP_414579.4 or NP_414722.1 or NP_415474.1 or NP_416216.5 or NP_416319.1. KEGG R04954; MetaNetX MNXR94887.
- H+ + NADH + (2E)-Hexenoyl-[acp] -> NAD + Hexanoyl-ACP in the cytosol. Hexanoyl-[acyl-carrier protein]:malonyl-CoA C-acyltransferase(decarboxylating, oxoacyl- and enoyl-reducing) (EC 1.3.1.9), encoded by NP_414579.4 or NP_415804.1 or NP_416216.5 or NP_416319.1. KEGG R04955; MetaNetX MNXR109246.
- R-3-hydroxypalmitoyl-acyl-carrierprotein- <-> H2O + (2E)-Hexadecenoyl-[acp] in the cytosol. (3R)-3-Hydroxypalmitoyl-[acyl-carrier-protein] hydro-lyase (EC 4.2.1.59, 4.2.1.58, 4.2.1.60, 4.2.1.61), encoded by NP_414579.4 or NP_414722.1 or NP_415474.1 or NP_416216.5 or NP_416319.1. KEGG R04544; MetaNetX MNXR94881.
- H+ + NADH + (2E)-Hexadecenoyl-[acp] -> NAD + hexadecanoyl-acp in the cytosol. Hexadecanoyl-[acyl-carrier protein]:malonyl-CoA C-acyltransferase(decarboxylating, oxoacyl- and enoyl-reducing) (EC 1.3.1.9), encoded by NP_414579.4 or NP_415804.1 or NP_416216.5 or NP_416319.1. KEGG R04969; MetaNetX MNXR109258.
- H+ + NADH + (2E)-Hexadecenoyl-[acp] -> NAD + Palmitoyl-ACP in the cytosol. trans hexadecenoyl-[acp] reductase (EC 1.3.1.9), encoded by NP_415804.1.
- (R)-3-Hydroxyoctanoyl-[acyl-carrier protein] -> H2O + (2E)-Octenoyl-[acp] in the cytosol. (3R)-3-Hydroxybutanoyl-[acyl-carrier-protein] hydro-lyase (EC 4.2.1.59, 4.2.1.58, 4.2.1.60, 4.2.1.61), encoded by NP_414579.4 or NP_414722.1 or NP_415474.1 or NP_416216.5 or NP_416319.1. KEGG R04537; MetaNetX MNXR94888.
- H+ + NADH + (2E)-Octenoyl-[acp] -> NAD + Octanoyl-ACP in the cytosol. Octanoyl-[acyl-carrier protein]:malonyl-CoA C-acyltransferase(decarboxylating, oxoacyl- and enoyl-reducing) (EC 1.3.1.9), encoded by NP_414579.4 or NP_415804.1 or NP_416216.5 or NP_416319.1. KEGG R04958; MetaNetX MNXR109249.
- HMA <-> H2O + (2E)-Tetradecenoyl-[acp] in the cytosol. (3R)-3-Hydroxypalmitoyl-[acyl-carrier-protein] hydro-lyase (EC 4.2.1.59, 4.2.1.58, 4.2.1.60, 4.2.1.61), encoded by NP_414579.4 or NP_414722.1 or NP_415474.1 or NP_416216.5 or NP_416319.1. KEGG R04568; MetaNetX MNXR94879.
- H+ + NADH + (2E)-Tetradecenoyl-[acp] -> NAD + Myristoyl-ACP in the cytosol. Tetradecanoyl-[acyl-carrier protein]:malonyl-CoA C-acyltransferase(decarboxylating, oxoacyl- and enoyl-reducing) (EC 1.3.1.9), encoded by NP_414579.4 or NP_415804.1 or NP_416216.5 or NP_416319.1. KEGG R04966; MetaNetX MNXR109255.
- H+ + NADH + trans-2,3-Dehydroacyl-[acyl-carrier protein] -> NAD + Acyl-[acyl-carrier protein] in the cytosol. acyl-[acyl-carrier-protein]:NAD+ oxidoreductase (EC 1.3.1.9), encoded by NP_415804.1. KEGG R01403; MetaNetX MNXR106970.
- S-Adenosyl-L-methionine + Phospholipid olefinic fatty acid -> H+ + S-Adenosyl-homocysteine + Phospholipid cyclopropane fatty acid in the cytosol. S-Adenosyl-L-methionine:unsaturated-phospholipid methyltransferase (cyclizing) (EC 2.1.1.79), encoded by NP_416178.1. KEGG R03411; MetaNetX MNXR108154.
- R-3-hydroxypalmitoyl-acyl-carrierprotein- <-> H2O + 2-Hexadecenoyl-[acyl-carrier protein] in the cytosol. (3R)-3-Hydroxypalmitoyl-[acyl-carrier protein] hydro-lyase (EC 4.2.1.59, 4.2.1.58, 4.2.1.60, 4.2.1.61), encoded by NP_414722.1 or NP_415474.1.
- H+ + NADH + (2E)-Octadecenoyl-[acp] -> NAD + Stearoyl-[acyl-carrier protein] in the cytosol. rxn07579 (EC 1.3.1.9), encoded by NP_415804.1. KEGG R07765; MetaNetX MNXR111353.
- 2 S-Adenosyl-L-methionine + phosphatidylethanolamine dihexadec-9enoyl -> 3 H+ + 2 S-Adenosyl-homocysteine + cyclopropane phosphatidylethanolamine dihexadec-9,10-cyclo-anoyl in the cytosol. cyclopropane fatty acid synthase (Phosphatidylethanolamine, n-C16:0) (EC 2.1.1.79), encoded by NP_416178.1.
- 2 S-Adenosyl-L-methionine + Phosphatidylglycerol dihexadec-9-enoyl -> 2 H+ + 2 S-Adenosyl-homocysteine + cyclopropane phosphatidylglycerol dihexadec-9,10-cyclo-anoyl in the cytosol. cyclopropane fatty acid synthase (Phosphatidylglycerol, n-C16:0) (EC 2.1.1.79), encoded by NP_416178.1.
- 2 S-Adenosyl-L-methionine + phosphatidylethanolamine dioctadec-11-enoyl -> 3 H+ + 2 S-Adenosyl-homocysteine + cyclopropane phosphatidylethanolamine dioctadec-11,12-cyclo-anoyl in the cytosol. cyclopropane fatty acid synthase (Phosphatidylethanolamine, n-C18:0) (EC 2.1.1.79), encoded by NP_416178.1.
- 2 S-Adenosyl-L-methionine + Phosphatidylglycerol dioctadec-11-enoyl -> 2 H+ + 2 S-Adenosyl-homocysteine + cyclopropane phosphatidylglycerol dioctadec-11,12-cyclo-anoyl in the cytosol. cyclopropane fatty acid synthase (Phosphatidylglycerol, n-C18:0) (EC 2.1.1.79), encoded by NP_416178.1.
- H2O + 6-O-mycolyl-trehalose-6-phosphate-c0 -> Phosphate + alpha,alpha'-Trehalose 6-mycolate in the cytosol. 6-O-mycolyl-trehalose-6-phosphatase (EC 3.1.3.12), encoded by NP_416411.1.
- H2O + 6-O-cis-methoxy-mycolyl-trehalose 6-phosphate -> Phosphate + trehalose-cis-methoxy-mono-mycolate in the cytosol. 6-O-cis-methoxy-mycolyl-trehalose-6-phosphatase (EC 3.1.3.12), encoded by NP_416411.1.
- H2O + 6-O-trans-methoxy-mycolyl-trehalose 6-phosphate -> Phosphate + trehalose-trans-methoxy-mono-mycolate in the cytosol. 6-O-trans-methoxy-mycolyl-trehalose-6-phosphatase (EC 3.1.3.12), encoded by NP_416411.1.
- H2O + 6-O-cis-keto-mycolyl-trehalose 6-phosphate -> Phosphate + trehalose-cis-keto-mono-mycolate in the cytosol. 6-O-cis-keto-mycolyl-trehalose-6-phosphatase (EC 3.1.3.12), encoded by NP_416411.1.
- H2O + 6-O-trans-keto-mycolyl-trehalose 6-phosphate -> Phosphate + trehalose-trans-keto-mono-mycolate in the cytosol. 6-O-trans-keto-mycolyl-trehalose-6-phosphatase (EC 3.1.3.12), encoded by NP_416411.1.

Genes: NP_416411.1, NP_414579.4, NP_415804.1, NP_416216.5, NP_416319.1, NP_414722.1, NP_415474.1, NP_415611.1, NP_415609.1, NP_415613.1, NP_416826.1, NP_415610.1, NP_416178.1